# Metabolic pathways - Parabacteroides distasonis (part 4 of 6)
KEGG pathway pdi01100
Organism: Parabacteroides distasonis (Prokaryotes > Bacteria > Bacteroidota > Parabacteroides)
Genes are placed on KEGG's reference pathway by orthology. The organism may not use every step.

Tyrosine biosynthesis, chorismate => HPP => tyrosine (module M00025, partly present):
Step 1: Chorismate <=> Prephenate. Reaction R01715 (BDI_1379), as in step 1 of module M00024.
Step 2: Prephenate <=> 3-(4-Hydroxyphenyl)pyruvate. Prephenate + NAD+ <=> 3-(4-Hydroxyphenyl)pyruvate + CO2 + NADH + H+ (R01728, EC 1.3.1.12). Catalysed by prephenate dehydrogenase: BDI_1380.
Step 3: 3-(4-Hydroxyphenyl)pyruvate <=> L-Tyrosine. L-Tyrosine + 2-Oxoglutarate <=> 3-(4-Hydroxyphenyl)pyruvate + L-Glutamate (R00734, EC 2.6.1.1, 2.6.1.9). Catalysed by aspartate aminotransferase: BDI_2026, BDI_3491; histidinol-phosphate aminotransferase: BDI_0968.

C10-C20 isoprenoid biosynthesis, bacteria (module M00364, partly present):
Step 1: Dimethylallyl diphosphate + Isopentenyl diphosphate <=> Geranyl diphosphate. Dimethylallyl diphosphate + Isopentenyl diphosphate <=> Diphosphate + Geranyl diphosphate (R01658, EC 2.5.1.1). Catalysed by geranylgeranyl diphosphate synthase, type II: BDI_3736.
Step 2: Geranyl diphosphate + Isopentenyl diphosphate <=> trans,trans-Farnesyl diphosphate. Geranyl diphosphate + Isopentenyl diphosphate <=> Diphosphate + trans,trans-Farnesyl diphosphate (R02003, EC 2.5.1.10). Catalysed by geranylgeranyl diphosphate synthase, type II: BDI_3736.
Step 3: trans,trans-Farnesyl diphosphate + Isopentenyl diphosphate <=> Geranylgeranyl diphosphate. trans,trans-Farnesyl diphosphate + Isopentenyl diphosphate <=> Diphosphate + Geranylgeranyl diphosphate (R02061, EC 2.5.1.29). Catalysed by geranylgeranyl diphosphate synthase, type II: BDI_3736.

Methionine degradation (module M00035, partly present):
Step 1: L-Methionine <=> S-Adenosyl-L-methionine. Orthophosphate + Diphosphate + S-Adenosyl-L-methionine <=> ATP + L-Methionine + H2O (R00177, EC 2.5.1.6). Catalysed by S-adenosylmethionine synthetase: BDI_2403.
Step 2: S-Adenosyl-L-methionine <=> S-Adenosyl-L-homocysteine. S-Adenosyl-L-methionine + DNA cytosine <=> S-Adenosyl-L-homocysteine + 5-Methylcytosine in DNA (R04858, EC 2.1.1.37). Catalysed by DNA (cytosine-5)-methyltransferase 1: BDI_0861, BDI_3001.
Step 3: S-Adenosyl-L-homocysteine <=> L-Homocysteine. S-Adenosyl-L-homocysteine + H2O <=> Adenosine + L-Homocysteine (R00192, EC 3.13.2.1). Catalysed by adenosylhomocysteinase: BDI_2775.
Step 4: L-Serine + L-Homocysteine <=> L-Cystathionine. Reaction R01290. No gene is listed for this step.

Propanoyl-CoA metabolism, propanoyl-CoA => succinyl-CoA (module M00741, partly present):
Step 1: Propanoyl-CoA <=> (S)-Methylmalonyl-CoA. ATP + Propanoyl-CoA + HCO3- <=> ADP + Orthophosphate + (S)-Methylmalonyl-CoA (R01859, EC 6.4.1.3). Catalysed by propionyl-CoA carboxylase beta subunit: BDI_0075.
Step 2: (S)-Methylmalonyl-CoA <=> (R)-Methylmalonyl-CoA. (R)-Methylmalonyl-CoA <=> (S)-Methylmalonyl-CoA (R02765, EC 5.1.99.1). Catalysed by methylmalonyl-CoA/ethylmalonyl-CoA epimerase: BDI_0164.
Step 3: (R)-Methylmalonyl-CoA <=> Succinyl-CoA (R00833, EC 5.4.99.2). Catalysed by methylmalonyl-CoA mutase: BDI_2302, BDI_2303.

Galactose degradation, Leloir pathway, galactose => alpha-D-glucose-1P (module M00632, partly present):
Step 1: D-Galactose <=> alpha-D-Galactose (R10619, EC 5.1.3.3). Catalysed by aldose 1-epimerase: BDI_1664, BDI_3750.
Step 2: alpha-D-Galactose <=> alpha-D-Galactose 1-phosphate. ATP + alpha-D-Galactose <=> ADP + alpha-D-Galactose 1-phosphate (R01092, EC 2.7.1.6). Catalysed by galactokinase: BDI_1666.
Step 3: alpha-D-Galactose 1-phosphate + UDP-glucose <=> UDP-alpha-D-galactose + D-Glucose 1-phosphate. Reaction R00955. No gene is listed for this step.
Step 4: UDP-alpha-D-galactose <=> UDP-glucose. UDP-glucose <=> UDP-alpha-D-galactose (R00291, EC 5.1.3.2). Catalysed by UDP-glucose 4-epimerase: BDI_0510.

Glycogen biosynthesis, glucose-1P => glycogen/starch (module M00854, partly present):
Step 1: D-Glucose 1-phosphate <=> UDP-glucose. Reaction R00289. No gene is listed for this step.
Step 2: UDP-glucose <=> Amylose. UDP-glucose + Amylose <=> UDP + Amylose (R00292, EC 2.4.1.11). Catalysed by glycogen synthase: BDI_0209.
Step 3: From the substrate of step 1: D-Glucose 1-phosphate <=> ADP-glucose. Reaction R00948. No gene is listed for this step.
Step 4: ADP-glucose <=> Amylose. ADP-glucose + Amylose <=> ADP + Amylose (R02421, EC 2.4.1.21). Catalysed by starch synthase: BDI_0212.
Step 5: Amylose <=> Starch (R02110, EC 2.4.1.18). Catalysed by 1,4-alpha-glucan branching enzyme: BDI_1726.

Guanine ribonucleotide degradation, GMP => Urate (module M00959, partly present):
Step 1: GMP <=> Guanosine. GMP + H2O <=> Guanosine + Orthophosphate (R01227, EC 3.1.3.5). Catalysed by 5'/3'-nucleotidase: BDI_2635; 5'-nucleotidase / UDP-sugar diphosphatase: BDI_1439.
Step 2: Guanosine <=> Guanine. Guanosine + Orthophosphate <=> Guanine + alpha-D-Ribose 1-phosphate (R02147, EC 2.4.2.1). Catalysed by purine-nucleoside phosphorylase: BDI_1085; purine-nucleoside/S-methyl-5'-thioadenosine phosphorylase / adenosine deaminase: BDI_1896.
Step 3: Guanine <=> Xanthine. Guanine + H2O <=> Xanthine + Ammonia (R01676, EC 3.5.4.3). Catalysed by guanine deaminase: BDI_1128.
Step 4: Xanthine <=> Urate. Reaction R02103 or R02107. No gene is listed for this step.

Thiamine salvage pathway, HMP/HET => TMP (module M00899, partly present):
Step 1: 5-(2-Hydroxyethyl)-4-methylthiazole <=> 4-Methyl-5-(2-phosphooxyethyl)thiazole. Reaction R04448. No gene is listed for this step.
Step 2: New starting compound: 4-Amino-5-hydroxymethyl-2-methylpyrimidine <=> 4-Amino-2-methyl-5-(phosphooxymethyl)pyrimidine. ATP + 4-Amino-5-hydroxymethyl-2-methylpyrimidine <=> ADP + 4-Amino-2-methyl-5-(phosphooxymethyl)pyrimidine (R03471, EC 2.7.1.49). Catalysed by hydroxymethylpyrimidine/phosphomethylpyrimidine kinase: BDI_1062.
Step 3: 4-Amino-2-methyl-5-(phosphooxymethyl)pyrimidine <=> 4-Amino-5-hydroxymethyl-2-methylpyrimidine diphosphate. Reaction R04509 (BDI_1062), as in step 4 of module M00896.
Step 4: 4-Amino-5-hydroxymethyl-2-methylpyrimidine diphosphate + 4-Methyl-5-(2-phosphooxyethyl)thiazole <=> Thiamin monophosphate. 4-Amino-5-hydroxymethyl-2-methylpyrimidine diphosphate + 4-Methyl-5-(2-phosphooxyethyl)thiazole <=> Diphosphate + Thiamin monophosphate (R03223, EC 2.5.1.3). Catalysed by thiamine-phosphate pyrophosphorylase: BDI_1060, BDI_1061.

Glycogen degradation, glycogen => glucose-6P (module M00855, partly present):
Step 1: Starch <=> D-Glucose 1-phosphate. Starch + Orthophosphate <=> Amylose + D-Glucose 1-phosphate (R02111, EC 2.4.1.1). Catalysed by glycogen phosphorylase: BDI_2005; 4-alpha-glucanotransferase: BDI_0003.
Step 2: D-Glucose 1-phosphate <=> D-Glucose 6-phosphate (R08639, EC 5.4.2.2). Catalysed by phosphoglucomutase: BDI_2097.

UDP-Xyl/L-Ara biosynthesis, UDP-Glc => UDP-Xyl => UDP-L-Ala (module M00997, partly present):
Step 1: UDP-glucose <=> UDP-glucuronate. UDP-glucose + H2O + 2 NAD+ <=> UDP-glucuronate + 2 NADH + 2 H+ (R00286, EC 1.1.1.22). Catalysed by UDPglucose 6-dehydrogenase: BDI_0441, BDI_1463, BDI_2215, BDI_3238, BDI_3822.
Step 2: UDP-glucuronate <=> UDP-D-xylose. UDP-glucuronate <=> UDP-D-xylose + CO2 (R01384, EC 4.1.1.35). Catalysed by UDP-glucuronate decarboxylase: BDI_1050, BDI_3626, BDI_3829.
Step 3: UDP-D-xylose <=> UDP-L-arabinose. Reaction R01473. No gene is listed for this step.

Further reactions:
(2S)-Ethylmalonyl-CoA <=> (2R)-Ethylmalonyl-CoA (R09979, EC 5.1.99.1). Catalysed by methylmalonyl-CoA/ethylmalonyl-CoA epimerase: BDI_0164.
2-Oxoglutarate <=> L-Glutamate. L-Glutamate + NADP+ + H2O <=> 2-Oxoglutarate + Ammonia + NADPH + H+ (R00248, EC 1.4.1.13, 1.4.1.4). Catalysed by glutamate dehydrogenase (NADP+): BDI_3804, BDI_3809; glutamate synthase (NADPH) large chain: BDI_0326; glutamate synthase (NADPH) small chain: BDI_0325, BDI_3682.
D-Erythrose 4-phosphate + Glycerone phosphate <=> Sedoheptulose 1,7-bisphosphate. Sedoheptulose 1,7-bisphosphate <=> Glycerone phosphate + D-Erythrose 4-phosphate (R01829, EC 4.1.2.13). Catalysed by fructose-bisphosphate aldolase, class II: BDI_1944; fructose-bisphosphate aldolase, class I: BDI_1480.
5'-Methylthioadenosine <=> S-Methyl-5-thio-D-ribose 1-phosphate. 5'-Methylthioadenosine + Orthophosphate <=> Adenine + S-Methyl-5-thio-D-ribose 1-phosphate (R01402, EC 2.4.2.28). Catalysed by purine-nucleoside/S-methyl-5'-thioadenosine phosphorylase / adenosine deaminase: BDI_1896.
S-Methyl-5-thio-D-ribose 1-phosphate <=> S-Methyl-5-thio-D-ribulose 1-phosphate (R04420, EC 5.3.1.23). Catalysed by methylthioribose-1-phosphate isomerase: BDI_2280.
Sirohydrochlorin <=> Cobalt-sirohydrochlorin. Sirohydrochlorin + Cobalt ion <=> Cobalt-sirohydrochlorin + 2 H+ (R05807, EC 4.99.1.3). Catalysed by sirohydrochlorin cobaltochelatase: BDI_1070, BDI_3409, BDI_3410.
Cobalt-sirohydrochlorin <=> Cobalt-factor III. Cobalt-sirohydrochlorin + S-Adenosyl-L-methionine <=> Cobalt-factor III + S-Adenosyl-L-homocysteine (R05808, EC 2.1.1.151). Catalysed by precorrin-2/cobalt-factor-2 C20-methyltransferase: BDI_1016.
Cobalt-precorrin 5B <=> Cobalt-precorrin 6. Cobalt-precorrin 5B + S-Adenosyl-L-methionine <=> Cobalt-precorrin 6 + S-Adenosyl-L-homocysteine (R07773, EC 2.1.1.195). Catalysed by cobalt-precorrin-5B (C1)-methyltransferase: BDI_1064.
Cobalt-dihydro-precorrin 6 <=> Cobalt-precorrin 7. Cobalt-dihydro-precorrin 6 + S-Adenosyl-L-methionine <=> Cobalt-precorrin 7 + S-Adenosyl-L-homocysteine + CO2 (R07774, EC 2.1.1.196). Catalysed by precorrin-6B C5,15-methyltransferase / cobalt-precorrin-6B C5,C15-methyltransferase: BDI_1066.
Cobalt-precorrin 7 <=> Cobalt-precorrin 8. Cobalt-precorrin 7 + S-Adenosyl-L-methionine <=> Cobalt-precorrin 8 + S-Adenosyl-L-homocysteine (R07775, EC 2.1.1.289). Catalysed by precorrin-6B C5,15-methyltransferase / cobalt-precorrin-6B C5,C15-methyltransferase: BDI_1066.
Cobyrinate <=> Cob(II)yrinate a,c diamide. Cobyrinate + 2 L-Glutamine + 2 ATP + 2 H2O <=> Cob(II)yrinate a,c diamide + 2 L-Glutamate + 2 ADP + 2 Orthophosphate (R05815, EC 6.3.5.11). Catalysed by cobyrinic acid a,c-diamide synthase: BDI_0814.
CTP + D-Ribitol 5-phosphate <=> CDP-ribitol. CTP + D-Ribitol 5-phosphate <=> Diphosphate + CDP-ribitol (R02921, EC 2.7.7.40). Catalysed by D-ribitol-5-phosphate cytidylyltransferase: BDI_1351, BDI_3828; ribitol-5-phosphate 2-dehydrogenase (NADP+) / D-ribitol-5-phosphate cytidylyltransferase: BDI_1841.
L-2-Aminoadipate <=> 2-Oxoadipate. L-2-Aminoadipate + 2-Oxoglutarate <=> 2-Oxoadipate + L-Glutamate (R01939, EC 2.6.1.39). Catalysed by 2-aminoadipate transaminase: BDI_1252.
Precorrin 2 <=> Precorrin 3A. S-Adenosyl-L-methionine + Precorrin 2 <=> S-Adenosyl-L-homocysteine + Precorrin 3A + H+ (R03948, EC 2.1.1.130). Catalysed by precorrin-2/cobalt-factor-2 C20-methyltransferase: BDI_1016.
Precorrin 6Y <=> Precorrin 8X. 2 S-Adenosyl-L-methionine + Precorrin 6Y <=> 2 S-Adenosyl-L-homocysteine + Precorrin 8X + CO2 (R05149, EC 2.1.1.132). Catalysed by precorrin-6B C5,15-methyltransferase / cobalt-precorrin-6B C5,C15-methyltransferase: BDI_1066.
Hydrogenobyrinate <=> Hydrogenobyrinate a,c diamide. Hydrogenobyrinate + 2 L-Glutamine + 2 ATP + 2 H2O <=> Hydrogenobyrinate a,c diamide + 2 Orthophosphate + 2 L-Glutamate + 2 ADP (R05224, EC 6.3.5.9). Catalysed by cobyrinic acid a,c-diamide synthase: BDI_0814.
D-Glycerate <=> 2-Phospho-D-glycerate. D-Glycerate + ATP <=> 2-Phospho-D-glycerate + ADP (R08572, EC 2.7.1.165). Catalysed by glycerate 2-kinase: BDI_3122.
L-Glutamate <=> L-Glutamyl-tRNA(Glu). tRNA(Glu) + L-Glutamate + ATP <=> L-Glutamyl-tRNA(Glu) + Diphosphate + AMP (R05578, EC 6.1.1.17). Catalysed by glutamyl-tRNA synthetase: BDI_2289.
Hydroxymethylbilane <=> Uroporphyrinogen III. Hydroxymethylbilane <=> Uroporphyrinogen III + H2O (R03165, EC 4.2.1.75). Catalysed by uroporphyrinogen-III synthase: BDI_3054.
2-Phosphoglycolate <=> Glycolate. 2-Phosphoglycolate + H2O <=> Glycolate + Orthophosphate (R01334, EC 3.1.3.18). Catalysed by phosphoglycolate phosphatase: BDI_2621, BDI_3848.
Glyoxylate + L-Glutamate <=> 2-Oxoglutarate + Glycine. Glycine + 2-Oxoglutarate <=> Glyoxylate + L-Glutamate (R00372, EC 2.6.1.-). Catalysed by 2-aminoadipate transaminase: BDI_1252.
Glyoxylate <=> Glycine. L-Alanine + Glyoxylate <=> Pyruvate + Glycine (R00369, EC 2.6.1.-). Catalysed by 2-aminoadipate transaminase: BDI_1252.
Uridine <=> alpha-D-Ribose 1-phosphate. Uridine + Orthophosphate <=> Uracil + alpha-D-Ribose 1-phosphate (R01876, EC 2.4.2.3). Catalysed by uridine phosphorylase: BDI_2117.
2-Methoxy-6-all-trans-polyprenyl-1,4-benzoquinol <=> 5-Methoxy-2-methyl-3-(all-trans-polyprenyl)benzene-1,4-diol. S-Adenosyl-L-methionine + 2-Methoxy-6-all-trans-polyprenyl-1,4-benzoquinol <=> S-Adenosyl-L-homocysteine + 5-Methoxy-2-methyl-3-(all-trans-polyprenyl)benzene-1,4-diol (R09737, EC 2.1.1.201). Catalysed by demethylmenaquinone methyltransferase / 2-methoxy-6-polyprenyl-1,4-benzoquinol methylase: BDI_1988.
Xylitol <=> D-Xylulose. Xylitol + NAD+ <=> D-Xylulose + NADH + H+ (R01896, EC 1.1.1.14). Catalysed by L-iditol 2-dehydrogenase: BDI_1350.
D-Xylulose <=> D-Xylulose 5-phosphate. ATP + D-Xylulose <=> ADP + D-Xylulose 5-phosphate (R01639, EC 2.7.1.17). Catalysed by xylulokinase: BDI_0782.
N-Succinyl-2-L-amino-6-oxoheptanedioate <=> N-Succinyl-LL-2,6-diaminoheptanedioate. N-Succinyl-LL-2,6-diaminoheptanedioate + 2-Oxoglutarate <=> N-Succinyl-2-L-amino-6-oxoheptanedioate + L-Glutamate (R04475, EC 2.6.1.17). Catalysed by acetylornithine/N-succinyldiaminopimelate aminotransferase: BDI_0067.
Phenylacetic acid <=> Phenylacetyl-CoA. ATP + Phenylacetic acid + CoA <=> AMP + Diphosphate + Phenylacetyl-CoA (R02539, EC 6.2.1.30). Catalysed by phenylacetate-CoA ligase: BDI_1194.
L-Leucine <=> 4-Methyl-2-oxopentanoate. L-Leucine + 2-Oxoglutarate <=> 4-Methyl-2-oxopentanoate + L-Glutamate (R01090, EC 2.6.1.42). Catalysed by branched-chain amino acid aminotransferase: BDI_1775.
4-Methyl-2-oxopentanoate + Thiamin diphosphate <=> 3-Methyl-1-hydroxybutyl-ThPP + CO2 (R07601, EC 1.2.4.4). Catalysed by 2-oxoisovalerate dehydrogenase E1 component: BDI_0687.
3-Methyl-1-hydroxybutyl-ThPP + Enzyme N6-(lipoyl)lysine <=> [Dihydrolipoyllysine-residue (2-methylpropanoyl)transferase] S-(3-methylbutanoyl)dihydrolipoyllysine + Thiamin diphosphate (R07602, EC 1.2.4.4). Catalysed by 2-oxoisovalerate dehydrogenase E1 component: BDI_0687.
Oxaloacetate <=> L-Aspartate. L-Aspartate + 2-Oxoglutarate <=> Oxaloacetate + L-Glutamate (R00355, EC 2.6.1.1). Catalysed by aspartate aminotransferase: BDI_2026, BDI_3491.
Anthraniloyl-CoA <=> 2-Methylquinolin-4-ol. Anthraniloyl-CoA + 2 Malonyl-CoA <=> 2-Methylquinolin-4-ol + 3 CO2 + 3 CoA (R12049, EC 2.3.1.-). Catalysed by acyl carrier protein: BDI_0565, BDI_0568.
Indoleglycerol phosphate <=> Indole. Indoleglycerol phosphate <=> Indole + D-Glyceraldehyde 3-phosphate (R02340, EC 4.2.1.20). Catalysed by tryptophan synthase alpha chain: BDI_0586; tryptophan synthase beta chain: BDI_0592; tryptophan synthase beta chain: BDI_3266.
L-2-Amino-6-oxoheptanedioate <=> meso-2,6-Diaminoheptanedioate. meso-2,6-Diaminoheptanedioate + NADP+ + H2O <=> L-2-Amino-6-oxoheptanedioate + Ammonia + NADPH + H+ (R02755, EC 1.4.1.16). Catalysed by diaminopimelate dehydrogenase: BDI_3565.
Acetate <=> Acetyl-CoA. ATP + Acetate + CoA <=> AMP + Diphosphate + Acetyl-CoA (R00235, EC 6.2.1.1). Catalysed by acetyl-CoA synthetase: BDI_2255.
L-Gulonate <=> L-Gulono-1,4-lactone. L-Gulono-1,4-lactone + H2O <=> L-Gulonate (R02933, EC 3.1.1.17). Catalysed by gluconolactonase: BDI_2661.
5,10-Methylenetetrahydrofolate <=> 5-Methyltetrahydrofolate. 5-Methyltetrahydrofolate + NAD+ <=> 5,10-Methylenetetrahydrofolate + NADH + H+ (R07168, EC 1.5.1.54). Catalysed by methylenetetrahydrofolate reductase (NADH): BDI_1777.
Thiamin monophosphate <=> Thiamine. Thiamin monophosphate + H2O <=> Thiamine + Orthophosphate (R02135, EC 3.1.3.1, 3.1.3.100). Catalysed by alkaline phosphatase: BDI_0912, BDI_3180; ribosome biogenesis GTPase / thiamine phosphate phosphatase: BDI_3377.
Thiamine <=> Thiamin diphosphate. ATP + Thiamine <=> AMP + Thiamin diphosphate (R00619, EC 2.7.6.2). Catalysed by thiamine pyrophosphokinase: BDI_3529.
Uracil <=> 5,6-Dihydrouracil. 5,6-Dihydrouracil + NAD+ <=> Uracil + NADH + H+ (R00977, EC 1.3.1.1). Catalysed by dihydropyrimidine dehydrogenase (NAD+) subunit PreA: BDI_1170.
Thymine <=> (R)-5,6-Dihydrothymine. (R)-5,6-Dihydrothymine + NAD+ <=> Thymine + NADH + H+ (R11026, EC 1.3.1.1). Catalysed by dihydropyrimidine dehydrogenase (NAD+) subunit PreA: BDI_1170.
L-Threonine <=> 2-Oxobutanoate. L-Threonine <=> 2-Oxobutanoate + Ammonia (R00996, EC 4.3.1.19). Catalysed by threonine dehydratase: BDI_1979.
(Gal)1 (GlcNAc)2 (S)1 <=> (Gal)1 (GlcNAc)1 (S)1. G13074 + H2O <=> G01391 + N-Acetyl-D-glucosamine (R07809, EC 3.2.1.52). Catalysed by hexosaminidase: BDI_0050, BDI_0665, BDI_1272, BDI_2521.
(Gal)1 (GlcNAc)2 (S)2 <=> (Gal)1 (GlcNAc)1 (S)1. G13073 + H2O <=> G01391 + N-Acetyl-D-glucosamine 6-sulfate (R07810, EC 3.2.1.52). Catalysed by hexosaminidase: BDI_0050, BDI_0665, BDI_1272, BDI_2521.
7,8-Dihydroneopterin 3'-triphosphate <=> 6-Pyruvoyltetrahydropterin. 7,8-Dihydroneopterin 3'-triphosphate <=> 6-Pyruvoyltetrahydropterin + Triphosphate (R04286, EC 4.2.3.12). Catalysed by 6-pyruvoyltetrahydropterin/6-carboxytetrahydropterin synthase: BDI_1299.
UDP-N-acetyl-alpha-D-glucosamine <=> UDP-N-acetyl-3-(1-carboxyvinyl)-D-glucosamine. Phosphoenolpyruvate + UDP-N-acetyl-alpha-D-glucosamine <=> UDP-N-acetyl-3-(1-carboxyvinyl)-D-glucosamine + Orthophosphate (R00660, EC 2.5.1.7). Catalysed by UDP-N-acetylglucosamine 1-carboxyvinyltransferase: BDI_0477.
UDP-N-acetyl-3-(1-carboxyvinyl)-D-glucosamine <=> UDP-N-acetylmuramate. UDP-N-acetylmuramate + NAD+ <=> UDP-N-acetyl-3-(1-carboxyvinyl)-D-glucosamine + NADH + H+ (R03191, EC 1.3.1.98). Catalysed by UDP-N-acetylmuramate dehydrogenase: BDI_1148.
UDP-N-acetyl-3-(1-carboxyvinyl)-D-glucosamine <=> UDP-N-acetylmuramate. UDP-N-acetylmuramate + NADP+ <=> UDP-N-acetyl-3-(1-carboxyvinyl)-D-glucosamine + NADPH + H+ (R03192, EC 1.3.1.98). Catalysed by UDP-N-acetylmuramate dehydrogenase: BDI_1148.
Ammonia <=> L-Glutamine. ATP + L-Glutamate + Ammonia <=> ADP + Orthophosphate + L-Glutamine (R00253, EC 6.3.1.2). Catalysed by glutamine synthetase: BDI_0320, BDI_3771, BDI_3923.
(2R)-3-Sulfolactate <=> 3-Sulfopyruvate. (2R)-3-Sulfolactate + NAD+ <=> 3-Sulfopyruvate + NADH + H+ (R07136, EC 1.1.1.37). Catalysed by malate dehydrogenase: BDI_0389, BDI_0711.
N-Acetylornithine <=> L-Ornithine. N-Acetylornithine + H2O <=> Acetate + L-Ornithine (R00669, EC 3.5.1.16). Catalysed by acetylornithine deacetylase: BDI_3099.
L-Arginine <=> L-Ornithine + Urea. L-Arginine + H2O <=> L-Ornithine + Urea (R00551, EC 3.5.3.1). Catalysed by arginase: BDI_1757, BDI_2672.
O-Phospho-L-homoserine <=> L-Threonine. O-Phospho-L-homoserine + H2O <=> L-Threonine + Orthophosphate (R01466, EC 4.2.3.1). Catalysed by threonine synthase: BDI_0259.
Palmitoyl-CoA <=> 3-Dehydrosphinganine. Palmitoyl-CoA + L-Serine <=> 3-Dehydrosphinganine + CoA + CO2 (R01281, EC 2.3.1.50). Catalysed by serine palmitoyltransferase: BDI_1877.
L-Xylulose 5-phosphate <=> L-Ribulose 5-phosphate. L-Ribulose 5-phosphate <=> L-Xylulose 5-phosphate (R03244, EC 5.1.3.22). Catalysed by L-ribulose-5-phosphate 3-epimerase: BDI_0280, BDI_1903.
(GalNAc)2 (GlcA)1 (S)1 <=> DWA-2. G13043 + H2O <=> DWA-2 + N-Acetylgalactosamine (R07824, EC 3.2.1.35). Catalysed by hyaluronoglucosaminidase: BDI_1142.
D-Galacturonate <=> D-Tagaturonate (R01983, EC 5.3.1.12). Catalysed by glucuronate isomerase: BDI_3184.
L-Serine <=> Pyruvate. L-Serine <=> Pyruvate + Ammonia (R00220, EC 4.3.1.17, 4.3.1.19). Catalysed by L-serine dehydratase: BDI_1340; threonine dehydratase: BDI_1979.
8-Amino-7-(carboxyamino)nonanoate <=> Dethiobiotin. 8-Amino-7-(carboxyamino)nonanoate + ATP <=> Dethiobiotin + ADP + Orthophosphate (R12934, EC 6.3.3.3). Catalysed by dethiobiotin synthetase: BDI_1918.
1D-myo-Inositol 3-phosphate <=> myo-Inositol. 1D-myo-Inositol 3-phosphate + H2O <=> myo-Inositol + Orthophosphate (R01187, EC 3.1.3.25). Catalysed by myo-inositol-1(or 4)-monophosphatase: BDI_2667.
L-Arginine <=> Agmatine. L-Arginine <=> Agmatine + CO2 (R00566, EC 4.1.1.19). Catalysed by arginine decarboxylase: BDI_1202.
Sulfate <=> Adenylyl sulfate. ATP + Sulfate <=> Diphosphate + Adenylyl sulfate (R00529, EC 2.7.7.4). Catalysed by sulfate adenylyltransferase subunit 1: BDI_0796; sulfate adenylyltransferase subunit 2: BDI_0795.
Adenylyl sulfate <=> 3'-Phosphoadenylyl sulfate. ATP + Adenylyl sulfate <=> ADP + 3'-Phosphoadenylyl sulfate (R00509, EC 2.7.1.25). Catalysed by adenylylsulfate kinase: BDI_0794.
1-Acyl-sn-glycerol 3-phosphate <=> Phosphatidate. Phosphatidate + CoA <=> 1-Acyl-sn-glycerol 3-phosphate + Acyl-CoA (R02241, EC 2.3.1.51). Catalysed by 1-acyl-sn-glycerol-3-phosphate acyltransferase: BDI_2331.
N-Acetylmuramic acid alpha-1-phosphate <=> UDP-N-acetylmuramate. N-Acetylmuramic acid alpha-1-phosphate + UTP <=> UDP-N-acetylmuramate + Diphosphate (R11025, EC 2.7.7.99). Catalysed by N-acetyl-alpha-D-muramate 1-phosphate uridylyltransferase: BDI_3807.
dTDP-4-amino-4,6-dideoxy-D-glucose <=> dTDP-4-acetamido-4,6-dideoxy-D-glucose. Acetyl-CoA + dTDP-4-amino-4,6-dideoxy-D-glucose <=> CoA + dTDP-4-acetamido-4,6-dideoxy-D-glucose (R10174, EC 2.3.1.209). Catalysed by dTDP-4-amino-4,6-dideoxy-D-glucose acyltransferase: BDI_2783.
L-Glutamate <=> 4-Aminobutanoate. L-Glutamate <=> 4-Aminobutanoate + CO2 (R00261, EC 4.1.1.15). Catalysed by glutamate decarboxylase: BDI_0821.
alpha-D-Glucose 6-phosphate <=> D-Glucose 1-phosphate. D-Glucose 1-phosphate <=> alpha-D-Glucose 6-phosphate (R00959, EC 5.4.2.2). Catalysed by phosphoglucomutase: BDI_2097.
Choline phosphate <=> CDP-choline. CTP + Choline phosphate <=> Diphosphate + CDP-choline (R01890, EC 2.7.7.15). Catalysed by choline-phosphate cytidylyltransferase: BDI_0188.
12,18-Didecarboxysiroheme <=> Fe-coproporphyrin III (R12001). Catalysed by Fe-coproporphyrin III synthase: BDI_3207.
L-Arogenate <=> L-Phenylalanine. L-Arogenate <=> L-Phenylalanine + H2O + CO2 (R00691, EC 4.2.1.51). Catalysed by prephenate dehydratase: BDI_1377.
L-Glutamate 5-semialdehyde <=> L-Glutamate. L-Glutamate 5-semialdehyde + NADP+ + H2O <=> L-Glutamate + NADPH + H+ (R13148, EC 1.2.1.88). Catalysed by 1-pyrroline-5-carboxylate dehydrogenase: BDI_2252.
D-Mannose <=> D-Mannose 6-phosphate. ATP + D-Mannose <=> ADP + D-Mannose 6-phosphate (R01326, EC 2.7.1.1). Catalysed by hexokinase: BDI_1250.
Nitrite <=> Ammonia. Ammonia + 2 H2O + 6 Ferricytochrome c <=> Nitrite + 6 Ferrocytochrome c + 6 H+ (R05712, EC 1.7.2.2). Catalysed by nitrite reductase (cytochrome c-552): BDI_0109, BDI_0675; cytochrome c nitrite reductase small subunit: BDI_0108.
GDP-4-dehydro-6-deoxy-D-mannose <=> GDP-L-fucose. GDP-L-fucose + NADP+ <=> GDP-4-dehydro-6-deoxy-D-mannose + NADPH + H+ (R05692, EC 1.1.1.271). Catalysed by GDP-L-fucose synthase: BDI_0651, BDI_2202.
Hexadecanoic acid <=> Palmitoyl-CoA. ATP + Hexadecanoic acid + CoA <=> AMP + Palmitoyl-CoA + Diphosphate (R01280, EC 6.2.1.3). Catalysed by long-chain-fatty-acid---CoA ligase: BDI_0051, BDI_0527, BDI_0615, BDI_2754.
D-Ribose 5-phosphate <=> 5-Phospho-alpha-D-ribose 1-diphosphate. ATP + D-Ribose 5-phosphate <=> AMP + 5-Phospho-alpha-D-ribose 1-diphosphate (R01049, EC 2.7.6.1). Catalysed by ribose-phosphate pyrophosphokinase: BDI_3777.
2-Oxoadipate <=> Glutaryl-CoA. 2-Oxoadipate + CoA + NAD+ <=> Glutaryl-CoA + CO2 + NADH + H+ (R01933, EC 1.2.1.-). Catalysed by dihydrolipoyl dehydrogenase: BDI_0690, BDI_3052; 2-oxoglutarate dehydrogenase E2 component (dihydrolipoamide succinyltransferase): BDI_0688.
Malonyl-[acyl-carrier protein] + Hexadecanoyl-[acp] <=> 3-Oxostearoyl-[acp]. Hexadecanoyl-[acp] + Malonyl-[acyl-carrier protein] <=> 3-Oxostearoyl-[acp] + Acyl-carrier protein + CO2 (R07762, EC 2.3.1.179). Catalysed by 3-oxoacyl-[acyl-carrier-protein] synthase II: BDI_2827.
3-Oxostearoyl-[acp] <=> (3R)-3-Hydroxyoctadecanoyl-[acyl-carrier protein]. 3-Oxostearoyl-[acp] + NADPH + H+ <=> (3R)-3-Hydroxyoctadecanoyl-[acyl-carrier protein] + NADP+ (R07763, EC 1.1.1.100). Catalysed by 3-oxoacyl-[acyl-carrier protein] reductase: BDI_0189, BDI_0570, BDI_1496.
(2E)-Octadecenoyl-[acp] <=> Octadecanoyl-[acyl-carrier protein]. (2E)-Octadecenoyl-[acp] + NADH + H+ <=> Octadecanoyl-[acyl-carrier protein] + NAD+ (R07765, EC 1.3.1.9). Catalysed by enoyl-[acyl-carrier protein] reductase I: BDI_3383; enoyl-[acyl-carrier protein] reductase II: BDI_1603.
Octanoic acid <=> [Lipoyl-carrier protein E2]-N6-octanoyl-L-lysine. ATP + Octanoic acid + Lipoyl-carrier protein E2 <=> [Lipoyl-carrier protein E2]-N6-octanoyl-L-lysine + AMP + Diphosphate (R12429, EC 6.3.1.20). Catalysed by lipoate---protein ligase: BDI_0689.
CoA <=> Acyl-carrier protein. CoA + Apo-[acyl-carrier protein] <=> Adenosine 3',5'-bisphosphate + Acyl-carrier protein (R01625, EC 2.7.8.-). Catalysed by 4'-phosphopantetheinyl transferase: BDI_1990.
Propanoyl-CoA <=> Propanoyl phosphate. Propanoyl-CoA + Orthophosphate <=> Propanoyl phosphate + CoA (R00921, EC 2.3.1.8). Catalysed by phosphate acetyltransferase: BDI_3369.
Fumarate <=> L-Aspartate. L-Aspartate <=> Fumarate + Ammonia (R00490, EC 4.3.1.1). Catalysed by aspartate ammonia-lyase: BDI_0593.
L-Glutamate <=> L-Glutamine. L-Glutamine + H2O <=> L-Glutamate + Ammonia (R00256, EC 3.5.1.2, 6.3.5.5). Catalysed by glutaminase: BDI_0820; carbamoyl-phosphate synthase large subunit: BDI_0431, BDI_0580, BDI_3425, BDI_3619; carbamoyl-phosphate synthase small subunit: BDI_0579.
2-Oxoglutaramate <=> 2-Oxoglutarate. 2-Oxoglutaramate + H2O <=> 2-Oxoglutarate + Ammonia (R00269, EC 3.5.1.3). Catalysed by omega-amidase: BDI_2001.
L-Glutamate <=> D-Glutamate (R00260, EC 5.1.1.3). Catalysed by glutamate racemase: BDI_3702.
2-Oxoglutarate <=> L-Glutamate. 2 L-Glutamate + NADP+ <=> L-Glutamine + 2-Oxoglutarate + NADPH + H+ (R00114, EC 1.4.1.13). Catalysed by glutamate synthase (NADPH) large chain: BDI_0326; glutamate synthase (NADPH) small chain: BDI_0325, BDI_3682.
L-Glutamate <=> (S)-1-Pyrroline-5-carboxylate. (S)-1-Pyrroline-5-carboxylate + NAD+ + 2 H2O <=> L-Glutamate + NADH + H+ (R00707, EC 1.2.1.88). Catalysed by 1-pyrroline-5-carboxylate dehydrogenase: BDI_2252.
(4R)-4-Hydroxy-2-oxoglutarate <=> L-erythro-4-Hydroxyglutamate. L-erythro-4-Hydroxyglutamate + 2-Oxoglutarate <=> (4R)-4-Hydroxy-2-oxoglutarate + L-Glutamate (R05052, EC 2.6.1.1). Catalysed by aspartate aminotransferase: BDI_2026, BDI_3491.
L-erythro-4-Hydroxyglutamate <=> L-1-Pyrroline-3-hydroxy-5-carboxylate. L-1-Pyrroline-3-hydroxy-5-carboxylate + NAD+ + 2 H2O <=> L-erythro-4-Hydroxyglutamate + NADH + H+ (R04444, EC 1.2.1.88). Catalysed by 1-pyrroline-5-carboxylate dehydrogenase: BDI_2252.
L-erythro-4-Hydroxyglutamate <=> L-1-Pyrroline-3-hydroxy-5-carboxylate. L-1-Pyrroline-3-hydroxy-5-carboxylate + NADP+ + 2 H2O <=> L-erythro-4-Hydroxyglutamate + NADPH + H+ (R04445, EC 1.2.1.88). Catalysed by 1-pyrroline-5-carboxylate dehydrogenase: BDI_2252.
L-erythro-4-Hydroxyglutamate <=> L-4-Hydroxyglutamate semialdehyde. L-erythro-4-Hydroxyglutamate + NADH + H+ <=> L-4-Hydroxyglutamate semialdehyde + NAD+ + H2O (R05051, EC 1.2.1.88). Catalysed by 1-pyrroline-5-carboxylate dehydrogenase: BDI_2252.
Glycolaldehyde <=> Glycolate. Glycolaldehyde + NAD+ + H2O <=> Glycolate + NADH + H+ (R01333, EC 1.2.1.21). Catalysed by lactaldehyde dehydrogenase / glycolaldehyde dehydrogenase: BDI_2087.
Pyridoxine <=> Pyridoxine phosphate. ATP + Pyridoxine <=> ADP + Pyridoxine phosphate (R01909, EC 2.7.1.35). Catalysed by pyridoxine kinase: BDI_1722.
Hydroxypyruvate <=> 2-Hydroxy-3-oxopropanoate (R01394, EC 5.3.1.22). Catalysed by hydroxypyruvate isomerase: BDI_1641.
Glycine <=> L-2-Amino-3-oxobutanoic acid. Acetyl-CoA + Glycine <=> CoA + L-2-Amino-3-oxobutanoic acid (R00371, EC 2.3.1.29). Catalysed by glycine C-acetyltransferase: BDI_1237, BDI_2951.
Glycine <=> L-Threonine. L-Threonine <=> Glycine + Acetaldehyde (R00751, EC 4.1.2.48). Catalysed by threonine aldolase: BDI_1505.
Ammonia <=> Hydroxylamine. Ammonia + NAD+ + H2O <=> Hydroxylamine + NADH + H+ (R00143, EC 1.7.99.1). Catalysed by hydroxylamine reductase: BDI_1721.
Acetate <=> Acetyl-CoA. ATP + Acetate + CoA <=> ADP + Acetyl-CoA + Orthophosphate (R00229, EC 6.2.1.13). Catalysed by acetate---CoA ligase (ADP-forming): BDI_1804.
Acetate <=> Acetyl adenylate. ATP + Acetate <=> Diphosphate + Acetyl adenylate (R00316, EC 6.2.1.1). Catalysed by acetyl-CoA synthetase: BDI_2255.
Acetyl adenylate <=> Acetyl-CoA. Acetyl adenylate + CoA <=> AMP + Acetyl-CoA (R00236, EC 6.2.1.1). Catalysed by acetyl-CoA synthetase: BDI_2255.
Acetaldehyde <=> Phosphonoacetaldehyde. Phosphonoacetaldehyde + H2O <=> Acetaldehyde + Orthophosphate (R00747, EC 3.11.1.1). Catalysed by phosphonoacetaldehyde hydrolase: BDI_2852.
alpha-D-Ribose 1,2-cyclic phosphate 5-phosphate <=> D-Ribose 1,5-bisphosphate. alpha-D-Ribose 1,2-cyclic phosphate 5-phosphate + H2O <=> D-Ribose 1,5-bisphosphate (R10205, EC 3.1.4.55). Catalysed by phosphoribosyl 1,2-cyclic phosphate phosphodiesterase: BDI_1147.
Methylglyoxal <=> Pyruvate. Methylglyoxal + NAD+ + H2O <=> Pyruvate + NADH + H+ (R00203, EC 1.2.1.22). Catalysed by lactaldehyde dehydrogenase / glycolaldehyde dehydrogenase: BDI_2087.
Pyruvate <=> Acetyl-CoA. Pyruvate + CoA + NAD+ <=> Acetyl-CoA + CO2 + NADH + H+ (R00209, EC 1.2.1.104). Catalysed by dihydrolipoyl dehydrogenase: BDI_0690, BDI_3052.
Pyruvate <=> Acetyl-CoA. Acetyl-CoA + Formate <=> CoA + Pyruvate (R00212, EC 2.3.1.54). Catalysed by formate C-acetyltransferase: BDI_3392.
Pyruvate <=> (R)-Lactate. (R)-Lactate + Acceptor <=> Pyruvate + Reduced acceptor (R00297, EC 1.1.99.6). Catalysed by D-lactate dehydrogenase: BDI_3420.
Pyruvate <=> (R)-Lactate. (R)-Lactate + NAD+ <=> Pyruvate + NADH + H+ (R00704, EC 1.1.1.28). Catalysed by D-lactate dehydrogenase: BDI_1057.
Pyruvate <=> L-Cysteine. L-Cysteine + H2O <=> Hydrogen sulfide + Pyruvate + Ammonia (R00782, EC 4.4.1.13). Catalysed by cysteine-S-conjugate beta-lyase: BDI_0982, BDI_2080.
L-Cystine <=> Thiocysteine. L-Cystine + H2O <=> Pyruvate + Ammonia + Thiocysteine (R02408, EC 4.4.1.13). Catalysed by cysteine-S-conjugate beta-lyase: BDI_0982, BDI_2080.
L-Cysteate <=> 3-Sulfopyruvate. L-Cysteate + 2-Oxoglutarate <=> 3-Sulfopyruvate + L-Glutamate (R02433, EC 2.6.1.1). Catalysed by aspartate aminotransferase: BDI_2026, BDI_3491.
D-Alanine <=> D-Alanyl-D-alanine. ATP + 2 D-Alanine <=> ADP + Orthophosphate + D-Alanyl-D-alanine (R01150, EC 6.3.2.4). Catalysed by D-alanine-D-alanine ligase: BDI_2675.
D-Cysteine <=> Pyruvate. D-Cysteine + H2O <=> Hydrogen sulfide + Ammonia + Pyruvate (R01874, EC 4.4.1.15). Catalysed by D-cysteine desulfhydrase: BDI_0430.
Pyruvate <=> Acetate. Pyruvate + Ubiquinone + H2O <=> Acetate + Ubiquinol + CO2 (R03145, EC 1.2.5.1). Catalysed by pyruvate dehydrogenase (quinone): BDI_0987.
3-Sulfinylpyruvate <=> 3-Sulfino-L-alanine. 3-Sulfino-L-alanine + 2-Oxoglutarate <=> 3-Sulfinylpyruvate + L-Glutamate (R02619, EC 2.6.1.1). Catalysed by aspartate aminotransferase: BDI_2026, BDI_3491.
3-Sulfino-L-alanine <=> Sulfur dioxide. 3-Sulfino-L-alanine <=> L-Alanine + Sulfur dioxide (R00863, EC 4.1.1.12). Catalysed by aspartate 4-decarboxylase: BDI_1073.
3-Sulfino-L-alanine <=> Hypotaurine. 3-Sulfino-L-alanine <=> Hypotaurine + CO2 (R02466, EC 4.1.1.15). Catalysed by glutamate decarboxylase: BDI_0821.
Taurine <=> L-Cysteate. L-Cysteate <=> Taurine + CO2 (R01682, EC 4.1.1.15). Catalysed by glutamate decarboxylase: BDI_0821.
Mercaptopyruvate <=> L-Cysteine. L-Cysteine + 2-Oxoglutarate <=> Mercaptopyruvate + Glutamate (R00896, EC 2.6.1.1). Catalysed by aspartate aminotransferase: BDI_2026, BDI_3491.
Methylglyoxal <=> Hydroxyacetone. Methylglyoxal + NADPH + H+ <=> Hydroxyacetone + NADP+ (R02528, EC 1.1.1.-). Catalysed by NADP-dependent alcohol dehydrogenase: BDI_0585, BDI_0696.
Phosphoenolpyruvate <=> Pyruvate. Nucleoside triphosphate + Pyruvate <=> NDP + Phosphoenolpyruvate (R02320, EC 2.7.1.40). Catalysed by pyruvate kinase: BDI_3302.
Oxaloacetate <=> L-Aspartate. L-Aspartate + H2O + Oxygen <=> Oxaloacetate + Ammonia + Hydrogen peroxide (R00357, EC 1.4.3.16). Catalysed by L-aspartate oxidase: BDI_3033.
